Pathway: Fatty acid degradation - Xanthomonas euvesicatoria pv. vesicatoria
KEGG pathway xcv00071
Organism: Xanthomonas euvesicatoria pv. vesicatoria (Prokaryotes > Bacteria > other Gammaproteobacteria > Xanthomonas)
Derived from the reference map by orthology, which does not show that the pathway is active here.
Class: Metabolism > Lipid metabolism

beta-Oxidation (module M00087, complete in this genome)
Step 1: Palmitoyl-CoA => trans-Hexadec-2-enoyl-CoA. Palmitoyl-CoA + FAD <=> trans-Hexadec-2-enoyl-CoA + FADH2 (R01279, EC 1.3.99.-). Catalysed by acyl-CoA dehydrogenase: fadE (XCV3190).
Step 2: trans-Hexadec-2-enoyl-CoA <=> (S)-3-Hydroxyhexadecanoyl-CoA. (S)-3-Hydroxyhexadecanoyl-CoA <=> trans-Hexadec-2-enoyl-CoA + H2O (R04738, EC 4.2.1.17). Catalysed by 3-hydroxyacyl-CoA dehydrogenase / enoyl-CoA hydratase / 3-hydroxybutyryl-CoA epimerase: fadB (XCV1369).
Step 3: (S)-3-Hydroxyhexadecanoyl-CoA <=> 3-Oxopalmitoyl-CoA. (S)-3-Hydroxyhexadecanoyl-CoA + NAD+ <=> 3-Oxopalmitoyl-CoA + NADH + H+ (R04737, EC 1.1.1.35). Catalysed by 3-hydroxyacyl-CoA dehydrogenase / enoyl-CoA hydratase / 3-hydroxybutyryl-CoA epimerase: fadB; 3-hydroxyacyl-CoA dehydrogenase: fadB (XCV2064).
Step 4: 3-Oxopalmitoyl-CoA <=> Tetradecanoyl-CoA + Acetyl-CoA. Tetradecanoyl-CoA + Acetyl-CoA <=> CoA + 3-Oxopalmitoyl-CoA (R03991, EC 2.3.1.16). Catalysed by acetyl-CoA acyltransferase: fadA (XCV2063).
Step 5: Tetradecanoyl-CoA => trans-Tetradec-2-enoyl-CoA. Tetradecanoyl-CoA + FAD <=> trans-Tetradec-2-enoyl-CoA + FADH2 (R03990, EC 1.3.99.-). Catalysed by acyl-CoA dehydrogenase: fadE.
Step 6: trans-Tetradec-2-enoyl-CoA <=> (S)-3-Hydroxytetradecanoyl-CoA. (S)-3-Hydroxytetradecanoyl-CoA <=> trans-Tetradec-2-enoyl-CoA + H2O (R04740, EC 4.2.1.17). Catalysed by 3-hydroxyacyl-CoA dehydrogenase / enoyl-CoA hydratase / 3-hydroxybutyryl-CoA epimerase: fadB.
Step 7: (S)-3-Hydroxytetradecanoyl-CoA <=> 3-Oxotetradecanoyl-CoA. (S)-3-Hydroxytetradecanoyl-CoA + NAD+ <=> 3-Oxotetradecanoyl-CoA + NADH (R04739, EC 1.1.1.35). Catalysed by 3-hydroxyacyl-CoA dehydrogenase / enoyl-CoA hydratase / 3-hydroxybutyryl-CoA epimerase: fadB; 3-hydroxyacyl-CoA dehydrogenase: fadB.
Step 8: 3-Oxotetradecanoyl-CoA <=> Lauroyl-CoA + Acetyl-CoA. Lauroyl-CoA + Acetyl-CoA <=> CoA + 3-Oxotetradecanoyl-CoA (R03858, EC 2.3.1.16). Catalysed by acetyl-CoA acyltransferase: fadA.
Step 9: Lauroyl-CoA => 2-trans-Dodecenoyl-CoA. Lauroyl-CoA + FAD <=> 2-trans-Dodecenoyl-CoA + FADH2 (R03857, EC 1.3.99.-). Catalysed by acyl-CoA dehydrogenase: fadE.
Step 10: 2-trans-Dodecenoyl-CoA <=> (S)-3-Hydroxydodecanoyl-CoA. (S)-3-Hydroxydodecanoyl-CoA <=> 2-trans-Dodecenoyl-CoA + H2O (R04170, EC 4.2.1.17). Catalysed by 3-hydroxyacyl-CoA dehydrogenase / enoyl-CoA hydratase / 3-hydroxybutyryl-CoA epimerase: fadB.
Step 11: (S)-3-Hydroxydodecanoyl-CoA <=> 3-Oxododecanoyl-CoA. (S)-3-Hydroxydodecanoyl-CoA + NAD+ <=> 3-Oxododecanoyl-CoA + NADH + H+ (R04741, EC 1.1.1.35). Catalysed by 3-hydroxyacyl-CoA dehydrogenase / enoyl-CoA hydratase / 3-hydroxybutyryl-CoA epimerase: fadB; 3-hydroxyacyl-CoA dehydrogenase: fadB.
Step 12: 3-Oxododecanoyl-CoA <=> Decanoyl-CoA + Acetyl-CoA. Decanoyl-CoA + Acetyl-CoA <=> CoA + 3-Oxododecanoyl-CoA (R04742, EC 2.3.1.16). Catalysed by acetyl-CoA acyltransferase: fadA.
Step 13: Decanoyl-CoA => trans-Dec-2-enoyl-CoA. Decanoyl-CoA + FAD <=> trans-Dec-2-enoyl-CoA + FADH2 (R04754, EC 1.3.99.-). Catalysed by acyl-CoA dehydrogenase: fadE.
Step 14: trans-Dec-2-enoyl-CoA <=> (S)-Hydroxydecanoyl-CoA. (S)-Hydroxydecanoyl-CoA <=> trans-Dec-2-enoyl-CoA + H2O (R04744, EC 4.2.1.17). Catalysed by 3-hydroxyacyl-CoA dehydrogenase / enoyl-CoA hydratase / 3-hydroxybutyryl-CoA epimerase: fadB.
Step 15: (S)-Hydroxydecanoyl-CoA <=> 3-Oxodecanoyl-CoA. (S)-Hydroxydecanoyl-CoA + NAD+ <=> 3-Oxodecanoyl-CoA + NADH + H+ (R04743, EC 1.1.1.35). Catalysed by 3-hydroxyacyl-CoA dehydrogenase: fadB.
Step 16: 3-Oxodecanoyl-CoA <=> Octanoyl-CoA + Acetyl-CoA. Octanoyl-CoA + Acetyl-CoA <=> CoA + 3-Oxodecanoyl-CoA (R03778, EC 2.3.1.16). Catalysed by acetyl-CoA acyltransferase: fadA.
Step 17: Octanoyl-CoA => trans-Oct-2-enoyl-CoA. Octanoyl-CoA + FAD <=> trans-Oct-2-enoyl-CoA + FADH2 (R03777, EC 1.3.99.-). Catalysed by acyl-CoA dehydrogenase: fadE.
Step 18: trans-Oct-2-enoyl-CoA <=> (S)-3-Hydroxyoctanoyl-CoA. (S)-3-Hydroxyoctanoyl-CoA <=> trans-Oct-2-enoyl-CoA + H2O (R04746, EC 4.2.1.17). Catalysed by 3-hydroxyacyl-CoA dehydrogenase / enoyl-CoA hydratase / 3-hydroxybutyryl-CoA epimerase: fadB.
Step 19: (S)-3-Hydroxyoctanoyl-CoA <=> 3-Oxooctanoyl-CoA. (S)-3-Hydroxyoctanoyl-CoA + NAD+ <=> 3-Oxooctanoyl-CoA + NADH + H+ (R04745, EC 1.1.1.35). Catalysed by 3-hydroxyacyl-CoA dehydrogenase / enoyl-CoA hydratase / 3-hydroxybutyryl-CoA epimerase: fadB; 3-hydroxyacyl-CoA dehydrogenase: fadB.
Step 20: 3-Oxooctanoyl-CoA <=> Hexanoyl-CoA + Acetyl-CoA. Hexanoyl-CoA + Acetyl-CoA <=> CoA + 3-Oxooctanoyl-CoA (R04747, EC 2.3.1.16). Catalysed by acetyl-CoA acyltransferase: fadA.
Step 21: Hexanoyl-CoA => trans-Hex-2-enoyl-CoA. Hexanoyl-CoA + FAD <=> trans-Hex-2-enoyl-CoA + FADH2 (R04751, EC 1.3.99.-). Catalysed by acyl-CoA dehydrogenase: fadE.
Step 22: trans-Hex-2-enoyl-CoA <=> (S)-Hydroxyhexanoyl-CoA. (S)-Hydroxyhexanoyl-CoA <=> trans-Hex-2-enoyl-CoA + H2O (R04749, EC 4.2.1.17). Catalysed by 3-hydroxyacyl-CoA dehydrogenase / enoyl-CoA hydratase / 3-hydroxybutyryl-CoA epimerase: fadB.
Step 23: (S)-Hydroxyhexanoyl-CoA <=> 3-Oxohexanoyl-CoA. (S)-Hydroxyhexanoyl-CoA + NAD+ <=> 3-Oxohexanoyl-CoA + NADH + H+ (R04748, EC 1.1.1.35). Catalysed by 3-hydroxyacyl-CoA dehydrogenase / enoyl-CoA hydratase / 3-hydroxybutyryl-CoA epimerase: fadB; 3-hydroxyacyl-CoA dehydrogenase: fadB.
Step 24: 3-Oxohexanoyl-CoA <=> Butanoyl-CoA + Acetyl-CoA. Acetyl-CoA + Butanoyl-CoA <=> CoA + 3-Oxohexanoyl-CoA (R01177, EC 2.3.1.16, 2.3.1.9). Catalysed by acetyl-CoA C-acetyltransferase: thlA (XCV1401), XCV0198; acetyl-CoA acyltransferase: fadA.
Step 25: Butanoyl-CoA => Crotonoyl-CoA. Butanoyl-CoA + FAD <=> FADH2 + Crotonoyl-CoA (R01175, EC 1.3.99.-). Catalysed by acyl-CoA dehydrogenase: fadE.
Step 26: Crotonoyl-CoA <=> (S)-3-Hydroxybutanoyl-CoA. (S)-3-Hydroxybutanoyl-CoA <=> Crotonoyl-CoA + H2O (R03026, EC 4.2.1.17). Catalysed by 3-hydroxyacyl-CoA dehydrogenase / enoyl-CoA hydratase / 3-hydroxybutyryl-CoA epimerase: fadB.
Step 27: (S)-3-Hydroxybutanoyl-CoA <=> Acetoacetyl-CoA. (S)-3-Hydroxybutanoyl-CoA + NAD+ <=> Acetoacetyl-CoA + NADH + H+ (R01975, EC 1.1.1.35). Catalysed by 3-hydroxyacyl-CoA dehydrogenase / enoyl-CoA hydratase / 3-hydroxybutyryl-CoA epimerase: fadB; 3-hydroxyacyl-CoA dehydrogenase: fadB.
Step 28: Acetoacetyl-CoA <=> Acetyl-CoA. 2 Acetyl-CoA <=> CoA + Acetoacetyl-CoA (R00238, EC 2.3.1.16, 2.3.1.9). Catalysed by acetyl-CoA C-acetyltransferase: thlA, XCV0198; acetyl-CoA acyltransferase: fadA.

Further reactions
  Hexadecanoic acid <=> Palmitoyl-CoA. ATP + Hexadecanoic acid + CoA <=> AMP + Palmitoyl-CoA + Diphosphate (R01280, EC 6.2.1.3). Catalysed by long-chain-fatty-acid---CoA ligase: rpfB (XCV1921).
  (S)-3-Hydroxybutanoyl-CoA <=> (R)-3-Hydroxybutanoyl-CoA (R03276, EC 5.1.2.3). Catalysed by 3-hydroxyacyl-CoA dehydrogenase / enoyl-CoA hydratase / 3-hydroxybutyryl-CoA epimerase: fadB.
  Glutaryl-CoA => Crotonoyl-CoA. Glutaryl-CoA + FAD <=> FADH2 + Crotonoyl-CoA + CO2 (R02487, EC 1.3.8.6). Catalysed by glutaryl-CoA dehydrogenase: XCV1529.
  Primary alcohol <=> Aldehyde. Primary alcohol + NAD+ <=> Aldehyde + NADH + H+ (R00623, EC 1.1.1.1). Catalysed by alcohol dehydrogenase: XCV2333; S-(hydroxymethyl)glutathione dehydrogenase / alcohol dehydrogenase: XCV0788, XCV0713.
  Aldehyde <=> Fatty acid. Aldehyde + NAD+ + H2O <=> Fatty acid + NADH + H+ (R00631, EC 1.2.1.3). Catalysed by aldehyde dehydrogenase (NAD+): XCV0917, XCV4345.
  Oxidized rubredoxin => Reduced rubredoxin. 2 Reduced rubredoxin + NAD+ + H+ <=> 2 Oxidized rubredoxin + NADH (R02000, EC 1.18.1.3). Catalysed by 3-phenylpropionate/trans-cinnamate dioxygenase ferredoxin reductase component: XCV2179.

Compounds on the reference map, across all species
CoA; Acetyl-CoA; Aldehyde; Butanoyl-CoA; Palmitoyl-CoA; Fatty acid; Primary alcohol; Acyl-carrier protein; Hexadecanoic acid; Acetoacetyl-CoA; Reduced rubredoxin; Oxidized rubredoxin; Glutarate; Hexadecanal; Glutaryl-CoA; Long-chain fatty acid; 1-Hexadecanol; Crotonoyl-CoA; (S)-3-Hydroxybutanoyl-CoA; Alkane; Lauroyl-CoA; Octanoyl-CoA; Tetradecanoyl-CoA; L-Palmitoylcarnitine; 2-trans-Dodecenoyl-CoA; omega-Hydroxy fatty acid; (R)-3-Hydroxybutanoyl-CoA; alpha-Hydroxy fatty acid; (S)-3-Hydroxyhexadecanoyl-CoA; 3-Oxopalmitoyl-CoA; (S)-3-Hydroxytetradecanoyl-CoA; 3-Oxotetradecanoyl-CoA; (S)-3-Hydroxydodecanoyl-CoA; 3-Oxododecanoyl-CoA; (S)-Hydroxydecanoyl-CoA; 3-Oxodecanoyl-CoA; (S)-3-Hydroxyoctanoyl-CoA; 3-Oxooctanoyl-CoA; (S)-Hydroxyhexanoyl-CoA; 3-Oxohexanoyl-CoA; Hexanoyl-CoA; trans-Hex-2-enoyl-CoA; trans-Hexadec-2-enoyl-CoA; trans-Tetradec-2-enoyl-CoA; Decanoyl-CoA; trans-Dec-2-enoyl-CoA; trans-Oct-2-enoyl-CoA; trans,cis-Lauro-2,6-dienoyl-CoA; cis,cis-3,6-Dodecadienoyl-CoA; Long-chain acyl-[acyl-carrier protein]

Modules complete in this genome
  beta-Oxidation, acyl-CoA synthesis (M00086)
  beta-Oxidation (M00087)

Related pathways
  Citrate cycle (TCA cycle); Fatty acid biosynthesis; Glycerolipid metabolism; Glyoxylate and dicarboxylate metabolism; Butanoate metabolism
